One subsystem of AGORA 1.03 Bifidobacterium animalis lactis DSM 10140, a genome-scale metabolic model of Bifidobacterium animalis lactis DSM 10140: 6 reactions and 9 genes.

- Water + Lactose => D-Galactose + D-glucose in the cytosol. b-galactosidase (EC 3.2.1.108, 3.2.1.23), encoded by 555970.12.peg.282 or 555970.12.peg.493 or 555970.12.peg.501 or 555970.12.peg.1523 or 555970.12.peg.54.
- ATP + D-Galactose => ADP + (2R,3R,4S,5R,6R)-3,4,5-trihydroxy-6-(hydroxymethyl)oxan-2-yl phosphate + proton in the cytosol. Galactokinase, encoded by 555970.12.peg.1367.
- (2R,3R,4S,5R,6R)-3,4,5-trihydroxy-6-(hydroxymethyl)oxan-2-yl phosphate + proton + UTP <=> Diphosphate + UDP-D-galactose(2-) in the cytosol. Galactose-1-Phosphate Uridylyltransferase (EC 2.7.7.10, 2.7.7.64), encoded by 555970.12.peg.1368.
- UDPglucose <=> UDP-D-galactose(2-) in the cytosol. UDPglucose 4-Epimerase (EC 5.1.3.2), encoded by 555970.12.peg.477.
- (2R,3R,4S,5R,6R)-3,4,5-trihydroxy-6-(hydroxymethyl)oxan-2-yl phosphate + UDPglucose <=> D-Glucose 1-phosphate + UDP-D-galactose(2-) in the cytosol. UDPglucose-Hexose-1-Phosphate Uridylyltransferase (EC 2.7.7.12), no gene assigned.
- D-Glucose 1-phosphate + proton + UTP <=> Diphosphate + UDPglucose in the cytosol. UTP-Glucose-1-Phosphate Uridylyltransferase, encoded by 555970.12.peg.824.

Subsystem: Galactose metabolism